A KEGG organism pathway
Organism: Streptomyces sp. ID38640 (Prokaryotes > Bacteria > Actinomycetota > Streptomyces)
Projected from a reference pathway through KEGG orthologs, so not all of it need apply to this organism.
Only part of this genome's gene assignments is listed here.

[Reactions]
* Nitrite => Ammonia. Ammonia + 3 NAD+ + 2 H2O <=> Nitrite + 3 NADH + 3 H+ (R00787, EC 1.7.1.15). Catalysed by nitrite reductase (NADH) small subunit: nirD (G7Z12_25490).
* Ammonia => L-Glutamine. ATP + L-Glutamate + Ammonia <=> ADP + Orthophosphate + L-Glutamine (R00253, EC 6.3.1.2). Catalysed by glutamine synthetase: G7Z12_07395, G7Z12_26875.
* L-Glutamate <=> Ammonia. L-Glutamate + NADP+ + H2O <=> 2-Oxoglutarate + Ammonia + NADPH + H+ (R00248, EC 1.4.1.13, 1.4.1.4). Catalysed by glutamate dehydrogenase (NADP+): gdhA (G7Z12_10795); glutamate synthase (NADPH) large chain: gltB (G7Z12_27850).
* L-Glutamine => L-Glutamate. 2 L-Glutamate + NADP+ <=> L-Glutamine + 2-Oxoglutarate + NADPH + H+ (R00114, EC 1.4.1.13). Catalysed by glutamate synthase (NADPH) large chain: gltB.
* HCO3- + Cyanate => Carbamate. Cyanate + H+ + HCO3- <=> CO2 + Carbamate (R03546, EC 4.2.1.104). Catalysed by cyanate lyase: cynS (G7Z12_36630).

This pathway is Nitrogen metabolism - Streptomyces sp. ID38640.
KEGG pathway stid00910
Class: Metabolism > Energy metabolism
